Lysine biosynthesis in Fusobacterium periodonticum
Subsystem of 860.19 (emmamglass/Bacterial_Pathogens_GENRE_Database), a genome-scale metabolic model of Fusobacterium periodonticum. It holds 6 reactions and 11 genes.
The model file names no subsystems; reactions are grouped by the subsystem or pathway that their identifiers have in BiGG, VMH, KEGG or MetaCyc, so a group may be only a fragment of its pathway.
The model names genes by KEGG entries, such as ful:C4N20_08565. These are probably homologs, not this organism's own genes.

reaction | equation | compartment | EC | gene rule | PMID
rxn17384_c: 2-Aminoadipic Aminotransferase | 2-Oxoglutarate + L-2-Aminoadipate <=> 2-Oxoadipate + L-Glutamate | cytosol | 2.6.1.39 | ful:C4N20_08565 or clj:CLJU_c29430 | -
rxn01973_c: N-Succinyl-LL-2,6-diaminoheptanedioate amidohydrolase | N-Succinyl-L-2,6-diaminopimelate + H2O <=> LL-2,6-Diaminopimelate + Succinate | cytosol | 3.5.1.18 | lsp:Bsph_1810 or fpei:C4N17_01425 | -
rxn27789_c: DAPE | LL-2,6-Diaminopimelate <=> meso-2,6-Diaminopimelate | cytosol | 5.1.1.7 | cthe:Chro_1737 | -
rxn02011_c: Udp-N-Acetylmuramoyl-L-Alanyl-D-Glutamate:(L)-Meso-2,6-Diaminoheptanedioate Gamma-Ligase (Adp-Forming) | meso-2,6-Diaminopimelate + UDP-N-acetylmuramoyl-L-alanyl-D-glutamate + ATP => UDP-N-acetylmuramoyl-L-alanyl-D-gamma-glutamyl-meso-2-6-diaminopimelate + ADP + Phosphate + H+ | cytosol | 6.3.2.13 | fpei:C4N17_06835 | -
rxn13914_c: UDP-N-acetylmuramoyl-L-alanyl-D-glutamyl-meso-2,6-diaminopimeloyl-D-alanyl-D-alanine synthetase | ATP + Ala-Ala + UDP-N-acetylmuramoyl-L-alanyl-D-gamma-glutamyl-meso-2-6-diaminopimelate <=> ADP + Phosphate + H+ + UDP-N-acetylmuramoyl-L-alanyl-D-glutamyl-6-carboxy-L-lysyl-D-alanyl- D-alanine | cytosol | 6.3.2.10, 6.3.2.15 | hmo:HM1_1592 or halk:CUU95_12670 or slac:SKTS_14590 or fpei:C4N17_11800 | -
rxn27788_c: DAP-decarboxylase | H+ + meso-2,6-Diaminopimelate => CO2 + L-Lysine | cytosol | 4.1.1.20 | fpei:C4N17_06370 | -